Amino sugar and nucleotide sugar metabolism in Homo sapiens
Subsystem of m1GEM (ssbio/Alveolar-Macrophage), a genome-scale metabolic model of Homo sapiens. It holds 25 reactions and 28 genes.

1. MAR03986
   2 chitin-component + H2O -> chitobiose  (extracellular)
   Genes: CHIT1 or CHIA
   Evidence: PMID 17267599

2. chitobiose N-acetylglucosaminohydrolase (MAR03988), EC 3.2.1.52
   chitobiose + H2O -> 2 N-acetylglucosamine  (lysosome)
   Genes: HEXB or HEXA
   Evidence: PMID 10481922, 2423070, 6219664, 758959

3. UDP-D-glucuronate carboxy-lyase (UDP-D-xylose-forming) (MAR04124), EC 4.1.1.35
   H+ + UDP-glucuronate -> CO2 + UDP-xylose  (endoplasmic reticulum)
   Genes: UXS1
   Evidence: PMID 11877387

4. UDP-N-acetyl-D-glucosamine 4-epimerase (MAR04159), EC 5.1.3.7
   UDP-N-acetyl-D-galactosamine <-> UDP-N-acetylglucosamine  (cytosol)
   Genes: GALE
   Evidence: PMID 11841944, 2820646, 656081

5. UDP-N-acetyl-D-glucosamine 2-epimerase (MAR04526), EC 5.1.3.14
   H2O + UDP-N-acetylglucosamine -> H+ + N-acetyl-D-mannosamine + UDP  (cytosol)
   Genes: GNE
   Evidence: PMID 10431835, 15748884, 3740419, 4337336, 5063602, 5417402, 9305887, 9305888

6. N-acetyl-D-glucosamine 2-epimerase (MAR04527), EC 5.1.3.8
   N-acetyl-D-mannosamine <-> N-acetylglucosamine  (cytosol)
   Genes: RENBP
   Evidence: PMID 10502668, 11098137, 3977862, 3995085, 6303311, 9990133

7. ATP:N-acetyl-D-glucosamine 6-phosphotransferase (MAR04524), EC 2.7.1.59
   ATP + N-acetylglucosamine -> ADP + H+ + N-acetylglucosamine-6-phosphate  (cytosol)
   Genes: NAGK
   Evidence: PMID 10824116, 9523722

8. N-Acetyl-D-glucosamine-6-phosphate amidohydrolase (MAR04629), EC 3.5.1.25
   H2O + N-acetylglucosamine-6-phosphate -> acetate + glucosamine-6-phosphate  (cytosol)
   Genes: AMDHD2 or CEMP1

9. D-glucosamine-6-phosphate aminohydrolase (ketol isomerizing) (MAR04299), EC 3.5.99.6
   glucosamine-6-phosphate + H2O -> fructose-6-phosphate + H+ + NH3  (cytosol)
   Genes: GNPDA1
   Evidence: PMID 10481053, 12965206, 14484386, 7577655

10. L-glutamine:D-fructose-6-phosphate isomerase (deaminating) (MAR04300), EC 2.6.1.16
   fructose-6-phosphate + glutamine -> glucosamine-6-phosphate + glutamate  (cytosol)
   Genes: GFPT2 or GFPT1
   Evidence: PMID 10806197, 1247594

11. acetyl-CoA:D-glucosamine-6-phosphate N-acetyltransferase (MAR04628), EC 2.3.1.4
   acetyl-CoA + glucosamine-6-phosphate -> CoA + H+ + N-acetylglucosamine-6-phosphate  (cytosol)
   Genes: GNPNAT1
   Evidence: PMID 10777580, 13428743, 2390284

12. MAR04631, EC 5.4.2.3
   N-acetylglucosamine-6-phosphate -> N-acetylglucosamine-1-phosphate  (cytosol)
   Genes: PGM3
   Evidence: PMID 11004509, 1149741

13. MAR04158, EC 2.7.7.23
   H+ + N-acetylglucosamine-1-phosphate + UTP -> PPi + UDP-N-acetylglucosamine  (cytosol)
   Genes: UAP1 or UAP1L1
   Evidence: PMID 6303311

14. ATP:N-acyl-D-mannosamine 6-phosphotransferase (MAR04528), EC 2.7.1.60
   ATP + N-acetyl-D-mannosamine -> ADP + H+ + N-acetylmannosamine-6-phosphate  (cytosol)
   Genes: GNE
   Evidence: PMID 10431835, 6303311

15. phosphoenolpyruvate:N-acetyl-D-mannosamine-6-phosphate C-(1-carboxyvinyl)transferase (phosphate-hydrolysing, 2-carboxy-2-oxoethyl-forming) (MAR04529), EC 2.5.1.56, 2.5.1.57
   H2O + N-acetylmannosamine-6-phosphate + PEP -> N-acetylneuraminate-9-phosphate + Pi  (cytosol)
   Genes: NANS
   Evidence: PMID 10749855, 11886839, 3977862, 6093772

16. N-Acetylneuraminate pyruvate-lyase (N-acetyl-D-mannosamine-forming) (MAR08373)
   N-acetyl-D-mannosamine + pyruvate <-> N-acetylneuraminate  (cytosol)
   Genes: NPL

17. N-acetylneuraminate,ferrocytochrome-b5:oxygen oxidoreductase (N-acetyl-hydroxylating) (MAR04531), EC 1.14.18.2
   H+ + N-acetylneuraminate + NADH + O2 -> H2O + NAD+ + neungc  (cytosol)
   Evidence: PMID 11522391, 12192086

18. CTP:N-glycoloylneuraminate cytidylyltransferase (MAR04532), EC 2.7.7.43
   CTP + neungc -> CMP-neuNGc + PPi  (cytosol)
   Genes: CMAS
   Evidence: PMID 1577759, 422125, 4288894, 4803836, 9689047

19. CTP:N-acetylneuraminate cytidylyltransferase (MAR08377), EC 2.7.7.43
   CTP + N-acetylneuraminate -> CMP-N-acetylneuraminate + PPi  (cytosol)
   Genes: CMAS

20. ATP:D-glucosamine 6-phosphotransferase (MAR04494), EC 2.7.1.1
   ATP + glucosamine -> ADP + glucosamine-6-phosphate + H+  (cytosol)
   Genes: GCK or HKDC1 or HK1 or HK2 or HK3
   Evidence: PMID 16906315, 7061426, 7150652, 8717435

21. UDP-N-acetyl-D-glucosamine 2-epimerase (MAR04525), EC 5.1.3.14
   H2O + UDP-N-acetylglucosamine -> H+ + N-acetyl-D-mannosamine + UDP  (endoplasmic reticulum)
   Genes: GNE
   Evidence: PMID 10431835, 15748884, 3740419, 4337336, 5063602, 5417402, 9305887, 9305888

22. CTP:N-acetylneuraminate cytidylyltransferase (MAR04536), EC 2.7.7.43
   CTP + N-acetylneuraminate -> CMP-N-acetylneuraminate + PPi  (nucleus)
   Genes: CMAS
   Evidence: PMID 6084482, 9689047

23. MAR08371
   H2O + mannose-6-phosphate + PEP -> 3-deoxy-D-glycero-D-galacto-2-nonulosonic acid-9-phosphate + Pi  (cytosol)
   Genes: NANS

24. chitobiose N-acetylglucosaminohydrolase (MAR08375), EC 3.2.1.14
   chitin-component + H2O -> N-acetylglucosamine  (cytosol)
   Genes: MANSC1 or CHI3L1 or CHIT1 or CHIA

25. chitobiose N-acetylglucosaminohydrolase (MAR08376), EC 3.2.1.14
   chitin-component + H2O -> N-acetylglucosamine  (extracellular)
   Genes: CHIA